One subsystem of Metamodel_130_non_blocked (migp11/consistency-analysis), a genome-scale metabolic model of an organism or community that the file does not name: 11 reactions.
The model file names no subsystems; reactions are grouped by the subsystem or pathway that their identifiers have in BiGG, VMH, KEGG or MetaCyc, so a group may be only a fragment of its pathway.

reaction | equation | compartment | EC | gene rule | PMID
L-Valine:pyruvate aminotransferase | L-Valine + Pyruvate ⇌ L-Alanine + 3-Methyl-2-oxobutanoate | cytosol | 2.6.1.66 | - | -
3-Carboxy-3-hydroxy-4-methylpentanoate 3-methyl-2-oxobutanoate-lyase | Acetyl-CoA + 3-Methyl-2-oxobutanoate + H2O → H+ + 2-Isopropylmalate + CoA | cytosol | 2.3.3.13, 4.1.3.12 | - | -
2-Isopropylmalate hydro-lyase | 2-Isopropylmalate ⇌ H2O + 2-Isopropylmaleate | cytosol | 4.2.1.33 | - | -
3-Isopropylmalate hydro-lyase | 3-Isopropylmalate ⇌ 2-Isopropylmaleate + H2O | cytosol | 4.2.1.33 | - | -
L-Isoleucine:NAD+ oxidoreductase(deaminating) | NAD + L-Isoleucine + H2O ⇌ 3MOP + NH3 + H+ + NADH | cytosol | 1.4.1.9 | - | -
3-Isopropylmalate:NAD+ oxidoreductase | NAD + 3-Isopropylmalate ⇌ NADH + 2-isopropyl-3-oxosuccinate + H+ | cytosol | 1.1.1.85 | - | -
2-Oxo-4-methyl-3-carboxypentanoate decarboxylation | H+ + 2-isopropyl-3-oxosuccinate → CO2 + 4MOP | cytosol | - | - | -
(R)-2,3-Dihydroxy-3-methylbutanoate:NADP+ oxidoreductase | NADP + 2,3-Dihydroxy-isovalerate ⇌ H+ + 2-Oxo-3-hydroxyisovalerate + NADPH | cytosol | 1.1.1.86 | - | -
(R)-2,3-Dihydroxy-3-methylpentanoate:NADP+ oxidoreductase | NADP + 2,3-Dihydroxy-3-methylvalerate ⇌ H+ + (R)-3-Hydroxy-3-methyl-2-oxopentanoate + NADPH | cytosol | 1.1.1.86 | - | -
(S)-2-Aceto-2-hydroxybutanoate:NADP+ oxidoreductase (isomerizing) | 2-Aceto-2-hydroxybutanoate ⇌ (R)-3-Hydroxy-3-methyl-2-oxopentanoate | cytosol | 1.1.1.86, 5.4.99.3 | - | -
(R)-2,3-Dihydroxy-3-methylpentanoate hydro-lyase | 2,3-Dihydroxy-3-methylvalerate → H2O + 3MOP | cytosol | 4.2.1.9 | - | -

Subsystem: Valine, leucine and isoleucine biosynthesis